methylaspartate cycle in an organism or community that the file does not name
Subsystem of SGB_010 (petemeng/metagenomics-best-practices), a genome-scale metabolic model of an organism or community that the file does not name. It holds 11 reactions and 5 genes.

1. Isocitrate:NADP+ oxidoreductase (decarboxylating), EC 1.1.1.42
   NADP + Isocitrate → CO2 + NADPH + 2-Oxoglutarate  (cytosol)
   Genes: SGB_010__k141_19177_121 or SGB_010__k141_42662_100
   KEGG R00267; MetaNetX MNXR100781

2. (S)-malate:NAD+ oxidoreductase, EC 1.1.1.37
   NAD + L-Malate ⇌ H+ + NADH + Oxaloacetate  (cytosol)
   Genes: SGB_010__k141_47662_6
   KEGG R00342; MetaNetX MNXR101439

3. Succinate:CoA ligase (ADP-forming), EC 6.2.1.5
   ATP + CoA + Succinate ⇌ Phosphate + ADP + Succinyl-CoA  (cytosol)
   Genes: SGB_010__k141_21780_45 and SGB_010__k141_33110_32
   KEGG R00405; MetaNetX MNXR104635

4. Isocitrate:NADP+ oxidoreductase (decarboxylating), EC 1.1.1.42
   NADP + Isocitrate ⇌ H+ + NADPH + Oxalosuccinate  (cytosol)
   Genes: SGB_010__k141_19177_121 or SGB_010__k141_42662_100
   KEGG R01899; MetaNetX MNXR105340

5. oxalosuccinate carboxy-lyase (2-oxoglutarate-forming), EC 1.1.1.42
   H+ + Oxalosuccinate → CO2 + 2-Oxoglutarate  (cytosol)
   Genes: SGB_010__k141_19177_121 or SGB_010__k141_42662_100
   KEGG R00268; MetaNetX MNXR105305

6. Isocitrate:NADP+ oxidoreductase, EC 1.1.1.42
   NADP + D-threo-Isocitric acid ⇌ H+ + NADPH + Oxalosuccinate  (cytosol)
   Genes: SGB_010__k141_19177_121 or SGB_010__k141_42662_100

7. Isocitrate:NADP+ oxidoreductase, EC 1.1.1.42
   NADP + D-erythro-Isocitric acid ⇌ H+ + NADPH + Oxalosuccinate  (cytosol)
   Genes: SGB_010__k141_19177_121 or SGB_010__k141_42662_100

8. Itaconate:CoA ligase (ADP-forming), EC 6.2.1.5
   H+ + ATP + CoA + Itaconate ⇌ Phosphate + ADP + Itaconyl-CoA  (cytosol)
   Genes: SGB_010__k141_21780_45 and SGB_010__k141_33110_32
   KEGG R02404; MetaNetX MNXR100884

9. 3-(3,5-Diiodo-4-hydroxyphenyl)lactate:NAD+ oxidoreductase, EC 1.1.1.37
   NAD + 3-(3,5-Diiodo-4-hydroxyphenyl)lactate ⇌ H+ + NADH + 3,5-Diiodo-4-hydroxyphenylpyruvate  (cytosol)
   Genes: SGB_010__k141_47662_6
   KEGG R03431; MetaNetX MNXR108165

10. Isocitrate:NADP+ oxidoreductase (decarboxylating), EC 1.1.1.42
   NADP + D-threo-Isocitric acid → CO2 + NADPH + 2-Oxoglutarate  (cytosol)
   Genes: SGB_010__k141_19177_121 or SGB_010__k141_42662_100

11. Isocitrate:NADP+ oxidoreductase (decarboxylating), EC 1.1.1.42
   NADP + D-erythro-Isocitric acid → CO2 + NADPH + 2-Oxoglutarate  (cytosol)
   Genes: SGB_010__k141_19177_121 or SGB_010__k141_42662_100